D-Glutamine and D-glutamate metabolism in Actinosynnema mirum (strain ATCC 29888 / DSM 43827 / NBRC 14064 / IMRU 3971)
Subsystem of Path2Models BMID000000141939, a genome-scale metabolic model of Actinosynnema mirum (strain ATCC 29888 / DSM 43827 / NBRC 14064 / IMRU 3971). It holds 6 reactions and 28 genes.
The model assigns no subsystems; reactions are grouped by the KEGG pathway of their KEGG reaction, so a group may be only a fragment of its pathway. Arrows are two-way because the pipeline did not curate directions.

reaction | equation | compartment | EC | gene rule | PMID
MNXR5205_i: UDP-N-acetylmuramoyl-L-alanine:D-glutamate ligase(ADP-forming) | H(+) + ADP + phosphate + UDP-N-acetylmuramoyl-L-alanyl-D-glutamate(4-) ⇌ UDP-N-acetylmuramoyl-L-alaninate(3-) + ATP + D-glutamate | intracellular | 6.3.2.9 | Amir_5768 or MetaCyc_GH7R_5830_MONOMER | -
MNXR31606_i: glutamate racemase | L-glutamate ⇌ D-glutamate | intracellular | 5.1.1.3 | Amir_1015 or MetaCyc_GH7R_1043_MONOMER | -
MNXR55986_i: UDP-N-acetylmuramate:L-alanine ligase (ADP-forming) | H(+) + UDP-N-acetylmuramoyl-L-alaninate(3-) + ADP + phosphate ⇌ ATP + L-alanine zwitterion + UDP-N-acetyl-alpha-D-muramate | intracellular | 6.3.2.8 | Amir_5762 or MetaCyc_GH7R_5824_MONOMER | -
MNXR32746_i: L-Glutamine amidohydrolase | H2O + L-glutamine zwitterion ⇌ NH4(+) + L-glutamate | intracellular | 1.4.1.13, 1.4.7.1, 3.5.1.2, 3.5.1.38, 4.3.3.6, 6.3.5.4, 6.3.5.5 | Amir_0909 or Amir_0925 or Amir_2076 or Amir_5786 or MetaCyc_GH7R_1754_MONOMER or MetaCyc_GH7R_2153_MONOMER or MetaCyc_GH7R_3374_MONOMER or MetaCyc_GH7R_4288_MONOMER or MetaCyc_GH7R_5299_MONOMER or MetaCyc_GH7R_6295_MONOMER or MetaCyc_GH7R_6382_MONOMER or MetaCyc_GH7R_6462_MONOMER or MetaCyc_GH7R_1403_MONOMER or MetaCyc_GH7R_3118_MONOMER or MetaCyc_GH7R_3723_MONOMER or MetaCyc_GH7R_5300_MONOMER or MetaCyc_GH7R_5755_MONOMER | -
MNXR32818_i: L-glutamate:NAD+ oxidoreductase (deaminating) | H2O + NAD(+) + L-glutamate ⇌ H(+) + NADH(2-) + NH4(+) + 2-oxoglutarate | intracellular | 1.4.1.2, 1.4.1.3, 1.4.1.4 | Amir_1129 or Amir_2691 or Amir_5692 or Amir_5693 or MetaCyc_GH7R_1161_MONOMER | -
MNXR33333_i: L-Glutamate:NADP+ oxidoreductase (deaminating) | H2O + NADP(+) + L-glutamate ⇌ H(+) + NH4(+) + 2-oxoglutarate + NADPH | intracellular | 1.4.1.13, 1.4.1.2, 1.4.1.3, 1.4.1.4 | Amir_1129 or Amir_2691 or Amir_5692 or Amir_5693 | -

Genes: Amir_1129, Amir_2691, Amir_5692, Amir_5693, MetaCyc_GH7R_1161_MONOMER, Amir_5762, MetaCyc_GH7R_5824_MONOMER, Amir_5768, MetaCyc_GH7R_5830_MONOMER, Amir_1015, MetaCyc_GH7R_1043_MONOMER, Amir_0909, Amir_0925, Amir_2076, Amir_5786, MetaCyc_GH7R_1754_MONOMER, MetaCyc_GH7R_2153_MONOMER, MetaCyc_GH7R_3374_MONOMER, MetaCyc_GH7R_4288_MONOMER, MetaCyc_GH7R_5299_MONOMER, MetaCyc_GH7R_6295_MONOMER, MetaCyc_GH7R_6382_MONOMER, MetaCyc_GH7R_6462_MONOMER, MetaCyc_GH7R_1403_MONOMER, MetaCyc_GH7R_3118_MONOMER, MetaCyc_GH7R_3723_MONOMER, MetaCyc_GH7R_5300_MONOMER, MetaCyc_GH7R_5755_MONOMER